ecMouseGEM_batch (ecModels, model): Glycerolipid metabolism (part 1 of 2)
Organism: an organism that the file does not name
409 reactions and 63 genes.

1. (arm) (arm_MA-R00458)
   glycerol + NADP+ => pmet_MA-R00458  (mitochondria)
   Genes: Adh1 or Adh4 or Adh5 or Adh6b or Adh7 or Akr1a1 or Akr1b3 or Akr1b8

2. (No1) (MA-R00458No1)
   1.292e-06 prot_P00329 [cytosol] + pmet_MA-R00458 [mitochondria] => glyceraldehyde [mitochondria] + H+ [mitochondria] + NADPH [mitochondria]
   Genes: Adh1

3. (arm) (arm_MA-R00459)
   glyceraldehyde + H2O + NAD+ => pmet_MA-R00459  (mitochondria)
   Genes: Aldh1b1 or Aldh2 or Aldh3a2 or Aldh7a1 or Aldh9a1

4. (No1) (MA-R00459No1)
   7.9365e-05 prot_Q9CZS1 [cytosol] + pmet_MA-R00459 [mitochondria] => glycerate [mitochondria] + 2 H+ [mitochondria] + NADH [mitochondria]
   Genes: Aldh1b1

5. (No2) (MA-R00459No2)
   7.9365e-05 prot_P47738 [cytosol] + pmet_MA-R00459 [mitochondria] => glycerate [mitochondria] + 2 H+ [mitochondria] + NADH [mitochondria]
   Genes: Aldh2

6. (No3) (MA-R00459No3)
   7.9365e-05 prot_P47740 [cytosol] + pmet_MA-R00459 [mitochondria] => glycerate [mitochondria] + 2 H+ [mitochondria] + NADH [mitochondria]
   Genes: Aldh3a2

7. (No4) (MA-R00459No4)
   7.9365e-05 prot_Q9DBF1 [cytosol] + pmet_MA-R00459 [mitochondria] => glycerate [mitochondria] + 2 H+ [mitochondria] + NADH [mitochondria]
   Genes: Aldh7a1

8. (No5) (MA-R00459No5)
   7.9365e-05 prot_Q9JLJ2 [cytosol] + pmet_MA-R00459 [mitochondria] => glycerate [mitochondria] + 2 H+ [mitochondria] + NADH [mitochondria]
   Genes: Aldh9a1

9. (No2) (MA-R00458No2)
   0.013889 prot_Q9QYY9 [cytosol] + pmet_MA-R00458 [mitochondria] => glyceraldehyde [mitochondria] + H+ [mitochondria] + NADPH [mitochondria]
   Genes: Adh4

10. (No3) (MA-R00458No3)
   1.292e-06 prot_P28474 [cytosol] + pmet_MA-R00458 [mitochondria] => glyceraldehyde [mitochondria] + H+ [mitochondria] + NADPH [mitochondria]
   Genes: Adh5

11. (No4) (MA-R00458No4)
   1.292e-06 prot_Q64437 [cytosol] + pmet_MA-R00458 [mitochondria] => glyceraldehyde [mitochondria] + H+ [mitochondria] + NADPH [mitochondria]
   Genes: Adh7

12. (No5) (MA-R00458No5)
   0.00045389 prot_Q9JII6 [cytosol] + pmet_MA-R00458 [mitochondria] => glyceraldehyde [mitochondria] + H+ [mitochondria] + NADPH [mitochondria]
   Genes: Akr1a1

13. (No6) (MA-R00458No6)
   1.9425e-06 prot_P45376 [cytosol] + pmet_MA-R00458 [mitochondria] => glyceraldehyde [mitochondria] + H+ [mitochondria] + NADPH [mitochondria]
   Genes: Akr1b3

14. (No7) (MA-R00458No7)
   1.9425e-06 prot_P45377 [cytosol] + pmet_MA-R00458 [mitochondria] => glyceraldehyde [mitochondria] + H+ [mitochondria] + NADPH [mitochondria]
   Genes: Akr1b8

15. (arm) (arm_MA-R00463)
   H2O + PC-LD pool => pmet_MA-R00463  (endoplasmic reticulum)
   Genes: Jmjd7 or Pla2g10 or Pla2g12a or Pla2g12b or Pla2g1b or Pla2g2a or Pla2g2c or Pla2g2d or Pla2g2e or Pla2g2f or Pla2g3 or Pla2g4a or Pla2g4b or Pla2g4c or Pla2g4d or Pla2g4e or Pla2g4f or Pla2g5 or Pla2g6 or Plaat3 or Plb1

16. (No1) (MA-R00463No1)
   pmet_MA-R00463 [endoplasmic reticulum] + 8.3417e-09 prot_P0C872 [cytosol] => 2-lysolecithin pool [endoplasmic reticulum] + H+ [endoplasmic reticulum] + fatty acid pool [endoplasmic reticulum]
   Genes: Jmjd7

17. (No2) (MA-R00463No2)
   pmet_MA-R00463 [endoplasmic reticulum] + 6.4152e-06 prot_Q9QXX3 [cytosol] => 2-lysolecithin pool [endoplasmic reticulum] + H+ [endoplasmic reticulum] + fatty acid pool [endoplasmic reticulum]
   Genes: Pla2g10

18. (No3) (MA-R00463No3)
   pmet_MA-R00463 [endoplasmic reticulum] + 6.4152e-06 prot_Q9EPR2 [cytosol] => 2-lysolecithin pool [endoplasmic reticulum] + H+ [endoplasmic reticulum] + fatty acid pool [endoplasmic reticulum]
   Genes: Pla2g12a

19. (No4) (MA-R00463No4)
   pmet_MA-R00463 [endoplasmic reticulum] + 6.4107e-08 prot_Q99P27 [cytosol] => 2-lysolecithin pool [endoplasmic reticulum] + H+ [endoplasmic reticulum] + fatty acid pool [endoplasmic reticulum]
   Genes: Pla2g12b

20. (No5) (MA-R00463No5)
   pmet_MA-R00463 [endoplasmic reticulum] + 6.4152e-06 prot_Q9Z0Y2 [cytosol] => 2-lysolecithin pool [endoplasmic reticulum] + H+ [endoplasmic reticulum] + fatty acid pool [endoplasmic reticulum]
   Genes: Pla2g1b

21. (No6) (MA-R00463No6)
   pmet_MA-R00463 [endoplasmic reticulum] + 6.4152e-06 prot_P31482 [cytosol] => 2-lysolecithin pool [endoplasmic reticulum] + H+ [endoplasmic reticulum] + fatty acid pool [endoplasmic reticulum]
   Genes: Pla2g2a

22. (No7) (MA-R00463No7)
   pmet_MA-R00463 [endoplasmic reticulum] + 6.4152e-06 prot_P48076 [cytosol] => 2-lysolecithin pool [endoplasmic reticulum] + H+ [endoplasmic reticulum] + fatty acid pool [endoplasmic reticulum]
   Genes: Pla2g2c

23. (No8) (MA-R00463No8)
   pmet_MA-R00463 [endoplasmic reticulum] + 6.4152e-06 prot_Q9WVF6 [cytosol] => 2-lysolecithin pool [endoplasmic reticulum] + H+ [endoplasmic reticulum] + fatty acid pool [endoplasmic reticulum]
   Genes: Pla2g2d

24. (No9) (MA-R00463No9)
   pmet_MA-R00463 [endoplasmic reticulum] + 6.4152e-06 prot_Q9QUL3 [cytosol] => 2-lysolecithin pool [endoplasmic reticulum] + H+ [endoplasmic reticulum] + fatty acid pool [endoplasmic reticulum]
   Genes: Pla2g2e

25. (No10) (MA-R00463No10)
   pmet_MA-R00463 [endoplasmic reticulum] + 6.4152e-06 prot_Q9QZT4 [cytosol] => 2-lysolecithin pool [endoplasmic reticulum] + H+ [endoplasmic reticulum] + fatty acid pool [endoplasmic reticulum]
   Genes: Pla2g2f

26. (No11) (MA-R00463No11)
   pmet_MA-R00463 [endoplasmic reticulum] + 6.4152e-06 prot_Q8BZT7 [cytosol] => 2-lysolecithin pool [endoplasmic reticulum] + H+ [endoplasmic reticulum] + fatty acid pool [endoplasmic reticulum]
   Genes: Pla2g3

27. (No12) (MA-R00463No12)
   pmet_MA-R00463 [endoplasmic reticulum] + 6.4152e-06 prot_P47713 [cytosol] => 2-lysolecithin pool [endoplasmic reticulum] + H+ [endoplasmic reticulum] + fatty acid pool [endoplasmic reticulum]
   Genes: Pla2g4a

28. (No13) (MA-R00463No13)
   pmet_MA-R00463 [endoplasmic reticulum] + 6.4152e-06 prot_P0C871 [cytosol] => 2-lysolecithin pool [endoplasmic reticulum] + H+ [endoplasmic reticulum] + fatty acid pool [endoplasmic reticulum]
   Genes: Pla2g4b

29. (No14) (MA-R00463No14)
   pmet_MA-R00463 [endoplasmic reticulum] + 6.4152e-06 prot_Q64GA5 [cytosol] => 2-lysolecithin pool [endoplasmic reticulum] + H+ [endoplasmic reticulum] + fatty acid pool [endoplasmic reticulum]
   Genes: Pla2g4c

30. (No15) (MA-R00463No15)
   pmet_MA-R00463 [endoplasmic reticulum] + 6.4152e-06 prot_Q50L43 [cytosol] => 2-lysolecithin pool [endoplasmic reticulum] + H+ [endoplasmic reticulum] + fatty acid pool [endoplasmic reticulum]
   Genes: Pla2g4d

31. (No16) (MA-R00463No16)
   pmet_MA-R00463 [endoplasmic reticulum] + 6.4152e-06 prot_Q50L42 [cytosol] => 2-lysolecithin pool [endoplasmic reticulum] + H+ [endoplasmic reticulum] + fatty acid pool [endoplasmic reticulum]
   Genes: Pla2g4e

32. (No17) (MA-R00463No17)
   pmet_MA-R00463 [endoplasmic reticulum] + 6.4152e-06 prot_Q50L41 [cytosol] => 2-lysolecithin pool [endoplasmic reticulum] + H+ [endoplasmic reticulum] + fatty acid pool [endoplasmic reticulum]
   Genes: Pla2g4f

33. (No18) (MA-R00463No18)
   pmet_MA-R00463 [endoplasmic reticulum] + 6.4152e-06 prot_P97391 [cytosol] => 2-lysolecithin pool [endoplasmic reticulum] + H+ [endoplasmic reticulum] + fatty acid pool [endoplasmic reticulum]
   Genes: Pla2g5

34. (No19) (MA-R00463No19)
   pmet_MA-R00463 [endoplasmic reticulum] + 6.4152e-06 prot_P97819 [cytosol] => 2-lysolecithin pool [endoplasmic reticulum] + H+ [endoplasmic reticulum] + fatty acid pool [endoplasmic reticulum]
   Genes: Pla2g6

35. (No20) (MA-R00463No20)
   pmet_MA-R00463 [endoplasmic reticulum] + 6.4152e-06 prot_Q8R3U1 [cytosol] => 2-lysolecithin pool [endoplasmic reticulum] + H+ [endoplasmic reticulum] + fatty acid pool [endoplasmic reticulum]
   Genes: Plaat3

36. (No21) (MA-R00463No21)
   pmet_MA-R00463 [endoplasmic reticulum] + 6.4107e-08 prot_Q3TTY0 [cytosol] => 2-lysolecithin pool [endoplasmic reticulum] + H+ [endoplasmic reticulum] + fatty acid pool [endoplasmic reticulum]
   Genes: Plb1

37. (arm) (arm_MA-R00486)
   lauroyl-CoA + sn-glycerol-3-phosphate => pmet_MA-R00486  (cytosol)
   Genes: Gpam or Gpat2 or Gpat3 or Gpat4

38. (No1) (MA-R00486No1)
   pmet_MA-R00486 + 2.8461e-06 prot_Q61586 => 1-acylglycerol-3P-laur + CoA  (cytosol)
   Genes: Gpam

39. (No2) (MA-R00486No2)
   pmet_MA-R00486 + 2.8461e-06 prot_Q14DK4 => 1-acylglycerol-3P-laur + CoA  (cytosol)
   Genes: Gpat2

40. (No3) (MA-R00486No3)
   pmet_MA-R00486 + 2.8461e-06 prot_Q8C0N2 => 1-acylglycerol-3P-laur + CoA  (cytosol)
   Genes: Gpat3

41. (No4) (MA-R00486No4)
   pmet_MA-R00486 + 2.8461e-06 prot_Q8K2C8 => 1-acylglycerol-3P-laur + CoA  (cytosol)
   Genes: Gpat4

42. (arm) (arm_MA-R00487)
   sn-glycerol-3-phosphate + tridecanoyl-CoA => pmet_MA-R00487  (cytosol)
   Genes: Gpam or Gpat2 or Gpat3 or Gpat4

43. (No1) (MA-R00487No1)
   2.8461e-06 prot_Q61586 + pmet_MA-R00487 => 1-acylglycerol-3P-tridec + CoA  (cytosol)
   Genes: Gpam

44. (No2) (MA-R00487No2)
   2.8461e-06 prot_Q14DK4 + pmet_MA-R00487 => 1-acylglycerol-3P-tridec + CoA  (cytosol)
   Genes: Gpat2

45. (No3) (MA-R00487No3)
   2.8461e-06 prot_Q8C0N2 + pmet_MA-R00487 => 1-acylglycerol-3P-tridec + CoA  (cytosol)
   Genes: Gpat3

46. (No4) (MA-R00487No4)
   2.8461e-06 prot_Q8K2C8 + pmet_MA-R00487 => 1-acylglycerol-3P-tridec + CoA  (cytosol)
   Genes: Gpat4

47. (arm) (arm_MA-R00488)
   myristoyl-CoA + sn-glycerol-3-phosphate => pmet_MA-R00488  (cytosol)
   Genes: Gpam or Gpat2 or Gpat3 or Gpat4

48. (No1) (MA-R00488No1)
   2.8461e-06 prot_Q61586 + pmet_MA-R00488 => 1-acylglycerol-3P-myrist + CoA  (cytosol)
   Genes: Gpam

49. (No2) (MA-R00488No2)
   2.8461e-06 prot_Q14DK4 + pmet_MA-R00488 => 1-acylglycerol-3P-myrist + CoA  (cytosol)
   Genes: Gpat2

50. (No3) (MA-R00488No3)
   2.8461e-06 prot_Q8C0N2 + pmet_MA-R00488 => 1-acylglycerol-3P-myrist + CoA  (cytosol)
   Genes: Gpat3

51. (No4) (MA-R00488No4)
   2.8461e-06 prot_Q8K2C8 + pmet_MA-R00488 => 1-acylglycerol-3P-myrist + CoA  (cytosol)
   Genes: Gpat4

52. (arm) (arm_MA-R00489)
   (9E)-tetradecenoyl-CoA + sn-glycerol-3-phosphate => pmet_MA-R00489  (cytosol)
   Genes: Gpam or Gpat2 or Gpat3 or Gpat4

53. (No1) (MA-R00489No1)
   2.8461e-06 prot_Q61586 + pmet_MA-R00489 => 1-acylglycerol-3P-9-tetrade + CoA  (cytosol)
   Genes: Gpam

54. (No2) (MA-R00489No2)
   2.8461e-06 prot_Q14DK4 + pmet_MA-R00489 => 1-acylglycerol-3P-9-tetrade + CoA  (cytosol)
   Genes: Gpat2

55. (No3) (MA-R00489No3)
   2.8461e-06 prot_Q8C0N2 + pmet_MA-R00489 => 1-acylglycerol-3P-9-tetrade + CoA  (cytosol)
   Genes: Gpat3

56. (No4) (MA-R00489No4)
   2.8461e-06 prot_Q8K2C8 + pmet_MA-R00489 => 1-acylglycerol-3P-9-tetrade + CoA  (cytosol)
   Genes: Gpat4

57. (arm) (arm_MA-R00490)
   (7Z)-tetradecenoyl-CoA + sn-glycerol-3-phosphate => pmet_MA-R00490  (cytosol)
   Genes: Gpam or Gpat2 or Gpat3 or Gpat4

58. (No1) (MA-R00490No1)
   2.8461e-06 prot_Q61586 + pmet_MA-R00490 => 1-acylglycerol-3P-7-tetrade + CoA  (cytosol)
   Genes: Gpam

59. (No2) (MA-R00490No2)
   2.8461e-06 prot_Q14DK4 + pmet_MA-R00490 => 1-acylglycerol-3P-7-tetrade + CoA  (cytosol)
   Genes: Gpat2

60. (No3) (MA-R00490No3)
   2.8461e-06 prot_Q8C0N2 + pmet_MA-R00490 => 1-acylglycerol-3P-7-tetrade + CoA  (cytosol)
   Genes: Gpat3

61. (No4) (MA-R00490No4)
   2.8461e-06 prot_Q8K2C8 + pmet_MA-R00490 => 1-acylglycerol-3P-7-tetrade + CoA  (cytosol)
   Genes: Gpat4

62. (arm) (arm_MA-R00491)
   5-tetradecenoyl-CoA + sn-glycerol-3-phosphate => pmet_MA-R00491  (cytosol)
   Genes: Gpam or Gpat2 or Gpat3 or Gpat4

63. (No1) (MA-R00491No1)
   2.8461e-06 prot_Q61586 + pmet_MA-R00491 => 1-acylglycerol-3P-5-tetrade + CoA  (cytosol)
   Genes: Gpam

64. (No2) (MA-R00491No2)
   2.8461e-06 prot_Q14DK4 + pmet_MA-R00491 => 1-acylglycerol-3P-5-tetrade + CoA  (cytosol)
   Genes: Gpat2

65. (No3) (MA-R00491No3)
   2.8461e-06 prot_Q8C0N2 + pmet_MA-R00491 => 1-acylglycerol-3P-5-tetrade + CoA  (cytosol)
   Genes: Gpat3

66. (No4) (MA-R00491No4)
   2.8461e-06 prot_Q8K2C8 + pmet_MA-R00491 => 1-acylglycerol-3P-5-tetrade + CoA  (cytosol)
   Genes: Gpat4

67. (arm) (arm_MA-R00492)
   pentadecanoyl-CoA + sn-glycerol-3-phosphate => pmet_MA-R00492  (cytosol)
   Genes: Gpam or Gpat2 or Gpat3 or Gpat4

68. (No1) (MA-R00492No1)
   2.8461e-06 prot_Q61586 + pmet_MA-R00492 => 1-acylglycerol-3P-pentade + CoA  (cytosol)
   Genes: Gpam

69. (No2) (MA-R00492No2)
   2.8461e-06 prot_Q14DK4 + pmet_MA-R00492 => 1-acylglycerol-3P-pentade + CoA  (cytosol)
   Genes: Gpat2

70. (No3) (MA-R00492No3)
   2.8461e-06 prot_Q8C0N2 + pmet_MA-R00492 => 1-acylglycerol-3P-pentade + CoA  (cytosol)
   Genes: Gpat3

71. (No4) (MA-R00492No4)
   2.8461e-06 prot_Q8K2C8 + pmet_MA-R00492 => 1-acylglycerol-3P-pentade + CoA  (cytosol)
   Genes: Gpat4

72. (arm) (arm_MA-R00493)
   palmitoyl-CoA + sn-glycerol-3-phosphate => pmet_MA-R00493  (cytosol)
   Genes: Gpam or Gpat2 or Gpat3 or Gpat4

73. (No1) (MA-R00493No1)
   2.8461e-06 prot_Q61586 + pmet_MA-R00493 => 1-acylglycerol-3P-palm + CoA  (cytosol)
   Genes: Gpam

74. (No2) (MA-R00493No2)
   2.8461e-06 prot_Q14DK4 + pmet_MA-R00493 => 1-acylglycerol-3P-palm + CoA  (cytosol)
   Genes: Gpat2

75. (No3) (MA-R00493No3)
   2.8461e-06 prot_Q8C0N2 + pmet_MA-R00493 => 1-acylglycerol-3P-palm + CoA  (cytosol)
   Genes: Gpat3

76. (No4) (MA-R00493No4)
   2.8461e-06 prot_Q8K2C8 + pmet_MA-R00493 => 1-acylglycerol-3P-palm + CoA  (cytosol)
   Genes: Gpat4

77. (arm) (arm_MA-R00494)
   palmitoleoyl-CoA + sn-glycerol-3-phosphate => pmet_MA-R00494  (cytosol)
   Genes: Gpam or Gpat2 or Gpat3 or Gpat4

78. (No1) (MA-R00494No1)
   2.8461e-06 prot_Q61586 + pmet_MA-R00494 => 1-acylglycerol-3P-palmn + CoA  (cytosol)
   Genes: Gpam

79. (No2) (MA-R00494No2)
   2.8461e-06 prot_Q14DK4 + pmet_MA-R00494 => 1-acylglycerol-3P-palmn + CoA  (cytosol)
   Genes: Gpat2

80. (No3) (MA-R00494No3)
   2.8461e-06 prot_Q8C0N2 + pmet_MA-R00494 => 1-acylglycerol-3P-palmn + CoA  (cytosol)
   Genes: Gpat3

81. (No4) (MA-R00494No4)
   2.8461e-06 prot_Q8K2C8 + pmet_MA-R00494 => 1-acylglycerol-3P-palmn + CoA  (cytosol)
   Genes: Gpat4

82. (arm) (arm_MA-R00495)
   7-hexadecenoyl-CoA + sn-glycerol-3-phosphate => pmet_MA-R00495  (cytosol)
   Genes: Gpam or Gpat2 or Gpat3 or Gpat4

83. (No1) (MA-R00495No1)
   2.8461e-06 prot_Q61586 + pmet_MA-R00495 => 1-acylglycerol-3P-7-hexade + CoA  (cytosol)
   Genes: Gpam

84. (No2) (MA-R00495No2)
   2.8461e-06 prot_Q14DK4 + pmet_MA-R00495 => 1-acylglycerol-3P-7-hexade + CoA  (cytosol)
   Genes: Gpat2

85. (No3) (MA-R00495No3)
   2.8461e-06 prot_Q8C0N2 + pmet_MA-R00495 => 1-acylglycerol-3P-7-hexade + CoA  (cytosol)
   Genes: Gpat3

86. (No4) (MA-R00495No4)
   2.8461e-06 prot_Q8K2C8 + pmet_MA-R00495 => 1-acylglycerol-3P-7-hexade + CoA  (cytosol)
   Genes: Gpat4

87. (arm) (arm_MA-R00496)
   heptadecanoyl-CoA + sn-glycerol-3-phosphate => pmet_MA-R00496  (cytosol)
   Genes: Gpam or Gpat2 or Gpat3 or Gpat4

88. (No1) (MA-R00496No1)
   2.8461e-06 prot_Q61586 + pmet_MA-R00496 => 1-acylglycerol-3P-heptade + CoA  (cytosol)
   Genes: Gpam

89. (No2) (MA-R00496No2)
   2.8461e-06 prot_Q14DK4 + pmet_MA-R00496 => 1-acylglycerol-3P-heptade + CoA  (cytosol)
   Genes: Gpat2

90. (No3) (MA-R00496No3)
   2.8461e-06 prot_Q8C0N2 + pmet_MA-R00496 => 1-acylglycerol-3P-heptade + CoA  (cytosol)
   Genes: Gpat3

91. (No4) (MA-R00496No4)
   2.8461e-06 prot_Q8K2C8 + pmet_MA-R00496 => 1-acylglycerol-3P-heptade + CoA  (cytosol)
   Genes: Gpat4

92. (arm) (arm_MA-R00497)
   (10Z)-heptadecenoyl-CoA + sn-glycerol-3-phosphate => pmet_MA-R00497  (cytosol)
   Genes: Gpam or Gpat2 or Gpat3 or Gpat4

93. (No1) (MA-R00497No1)
   2.8461e-06 prot_Q61586 + pmet_MA-R00497 => 1-acylglycerol-3P-10-heptade + CoA  (cytosol)
   Genes: Gpam

94. (No2) (MA-R00497No2)
   2.8461e-06 prot_Q14DK4 + pmet_MA-R00497 => 1-acylglycerol-3P-10-heptade + CoA  (cytosol)
   Genes: Gpat2

95. (No3) (MA-R00497No3)
   2.8461e-06 prot_Q8C0N2 + pmet_MA-R00497 => 1-acylglycerol-3P-10-heptade + CoA  (cytosol)
   Genes: Gpat3

96. (No4) (MA-R00497No4)
   2.8461e-06 prot_Q8K2C8 + pmet_MA-R00497 => 1-acylglycerol-3P-10-heptade + CoA  (cytosol)
   Genes: Gpat4

97. (arm) (arm_MA-R00498)
   9-heptadecenoyl-CoA + sn-glycerol-3-phosphate => pmet_MA-R00498  (cytosol)
   Genes: Gpam or Gpat2 or Gpat3 or Gpat4

98. (No1) (MA-R00498No1)
   2.8461e-06 prot_Q61586 + pmet_MA-R00498 => 1-acylglycerol-3P-9-heptade + CoA  (cytosol)
   Genes: Gpam

99. (No2) (MA-R00498No2)
   2.8461e-06 prot_Q14DK4 + pmet_MA-R00498 => 1-acylglycerol-3P-9-heptade + CoA  (cytosol)
   Genes: Gpat2

100. (No3) (MA-R00498No3)
   2.8461e-06 prot_Q8C0N2 + pmet_MA-R00498 => 1-acylglycerol-3P-9-heptade + CoA  (cytosol)
   Genes: Gpat3

101. (No4) (MA-R00498No4)
   2.8461e-06 prot_Q8K2C8 + pmet_MA-R00498 => 1-acylglycerol-3P-9-heptade + CoA  (cytosol)
   Genes: Gpat4

102. (arm) (arm_MA-R00499)
   sn-glycerol-3-phosphate + stearoyl-CoA => pmet_MA-R00499  (cytosol)
   Genes: Gpam or Gpat2 or Gpat3 or Gpat4

103. (No1) (MA-R00499No1)
   2.8461e-06 prot_Q61586 + pmet_MA-R00499 => 1-acylglycerol-3P-stea + CoA  (cytosol)
   Genes: Gpam

104. (No2) (MA-R00499No2)
   2.8461e-06 prot_Q14DK4 + pmet_MA-R00499 => 1-acylglycerol-3P-stea + CoA  (cytosol)
   Genes: Gpat2

105. (No3) (MA-R00499No3)
   2.8461e-06 prot_Q8C0N2 + pmet_MA-R00499 => 1-acylglycerol-3P-stea + CoA  (cytosol)
   Genes: Gpat3

106. (No4) (MA-R00499No4)
   2.8461e-06 prot_Q8K2C8 + pmet_MA-R00499 => 1-acylglycerol-3P-stea + CoA  (cytosol)
   Genes: Gpat4

107. (arm) (arm_MA-R00500)
   (13Z)-octadecenoyl-CoA + sn-glycerol-3-phosphate => pmet_MA-R00500  (cytosol)
   Genes: Gpam or Gpat2 or Gpat3 or Gpat4

108. (No1) (MA-R00500No1)
   2.8461e-06 prot_Q61586 + pmet_MA-R00500 => 1-acylglycerol-3P-13-octade + CoA  (cytosol)
   Genes: Gpam

109. (No2) (MA-R00500No2)
   2.8461e-06 prot_Q14DK4 + pmet_MA-R00500 => 1-acylglycerol-3P-13-octade + CoA  (cytosol)
   Genes: Gpat2

110. (No3) (MA-R00500No3)
   2.8461e-06 prot_Q8C0N2 + pmet_MA-R00500 => 1-acylglycerol-3P-13-octade + CoA  (cytosol)
   Genes: Gpat3

111. (No4) (MA-R00500No4)
   2.8461e-06 prot_Q8K2C8 + pmet_MA-R00500 => 1-acylglycerol-3P-13-octade + CoA  (cytosol)
   Genes: Gpat4

112. (arm) (arm_MA-R00501)
   cis-vaccenoyl-CoA + sn-glycerol-3-phosphate => pmet_MA-R00501  (cytosol)
   Genes: Gpam or Gpat2 or Gpat3 or Gpat4

113. (No1) (MA-R00501No1)
   2.8461e-06 prot_Q61586 + pmet_MA-R00501 => 1-acylglycerol-3P-cis-vac + CoA  (cytosol)
   Genes: Gpam

114. (No2) (MA-R00501No2)
   2.8461e-06 prot_Q14DK4 + pmet_MA-R00501 => 1-acylglycerol-3P-cis-vac + CoA  (cytosol)
   Genes: Gpat2

115. (No3) (MA-R00501No3)
   2.8461e-06 prot_Q8C0N2 + pmet_MA-R00501 => 1-acylglycerol-3P-cis-vac + CoA  (cytosol)
   Genes: Gpat3

116. (No4) (MA-R00501No4)
   2.8461e-06 prot_Q8K2C8 + pmet_MA-R00501 => 1-acylglycerol-3P-cis-vac + CoA  (cytosol)
   Genes: Gpat4

117. (arm) (arm_MA-R00502)
   oleoyl-CoA + sn-glycerol-3-phosphate => pmet_MA-R00502  (cytosol)
   Genes: Gpam or Gpat2 or Gpat3 or Gpat4

118. (No1) (MA-R00502No1)
   2.8461e-06 prot_Q61586 + pmet_MA-R00502 => 1-acylglycerol-3P-ol + CoA  (cytosol)
   Genes: Gpam

119. (No2) (MA-R00502No2)
   2.8461e-06 prot_Q14DK4 + pmet_MA-R00502 => 1-acylglycerol-3P-ol + CoA  (cytosol)
   Genes: Gpat2

120. (No3) (MA-R00502No3)
   2.8461e-06 prot_Q8C0N2 + pmet_MA-R00502 => 1-acylglycerol-3P-ol + CoA  (cytosol)
   Genes: Gpat3

121. (No4) (MA-R00502No4)
   2.8461e-06 prot_Q8K2C8 + pmet_MA-R00502 => 1-acylglycerol-3P-ol + CoA  (cytosol)
   Genes: Gpat4

122. (arm) (arm_MA-R00503)
   (9E)-octadecenoyl-CoA + sn-glycerol-3-phosphate => pmet_MA-R00503  (cytosol)
   Genes: Gpam or Gpat2 or Gpat3 or Gpat4

123. (No1) (MA-R00503No1)
   2.8461e-06 prot_Q61586 + pmet_MA-R00503 => 1-acylglycerol-3P-9-octade + CoA  (cytosol)
   Genes: Gpam

124. (No2) (MA-R00503No2)
   2.8461e-06 prot_Q14DK4 + pmet_MA-R00503 => 1-acylglycerol-3P-9-octade + CoA  (cytosol)
   Genes: Gpat2

125. (No3) (MA-R00503No3)
   2.8461e-06 prot_Q8C0N2 + pmet_MA-R00503 => 1-acylglycerol-3P-9-octade + CoA  (cytosol)
   Genes: Gpat3

126. (No4) (MA-R00503No4)
   2.8461e-06 prot_Q8K2C8 + pmet_MA-R00503 => 1-acylglycerol-3P-9-octade + CoA  (cytosol)
   Genes: Gpat4

127. (arm) (arm_MA-R00504)
   (7Z)-octadecenoyl-CoA + sn-glycerol-3-phosphate => pmet_MA-R00504  (cytosol)
   Genes: Gpam or Gpat2 or Gpat3 or Gpat4

128. (No1) (MA-R00504No1)
   2.8461e-06 prot_Q61586 + pmet_MA-R00504 => 1-acylglycerol-3P-7-octade + CoA  (cytosol)
   Genes: Gpam

129. (No2) (MA-R00504No2)
   2.8461e-06 prot_Q14DK4 + pmet_MA-R00504 => 1-acylglycerol-3P-7-octade + CoA  (cytosol)
   Genes: Gpat2

130. (No3) (MA-R00504No3)
   2.8461e-06 prot_Q8C0N2 + pmet_MA-R00504 => 1-acylglycerol-3P-7-octade + CoA  (cytosol)
   Genes: Gpat3

131. (No4) (MA-R00504No4)
   2.8461e-06 prot_Q8K2C8 + pmet_MA-R00504 => 1-acylglycerol-3P-7-octade + CoA  (cytosol)
   Genes: Gpat4

132. (arm) (arm_MA-R00505)
   (6Z,9Z)-octadecadienoyl-CoA + sn-glycerol-3-phosphate => pmet_MA-R00505  (cytosol)
   Genes: Gpam or Gpat2 or Gpat3 or Gpat4

133. (No1) (MA-R00505No1)
   2.8461e-06 prot_Q61586 + pmet_MA-R00505 => 1-acylglycerol-3P-6,9-octa + CoA  (cytosol)
   Genes: Gpam

134. (No2) (MA-R00505No2)
   2.8461e-06 prot_Q14DK4 + pmet_MA-R00505 => 1-acylglycerol-3P-6,9-octa + CoA  (cytosol)
   Genes: Gpat2

135. (No3) (MA-R00505No3)
   2.8461e-06 prot_Q8C0N2 + pmet_MA-R00505 => 1-acylglycerol-3P-6,9-octa + CoA  (cytosol)
   Genes: Gpat3

136. (No4) (MA-R00505No4)
   2.8461e-06 prot_Q8K2C8 + pmet_MA-R00505 => 1-acylglycerol-3P-6,9-octa + CoA  (cytosol)
   Genes: Gpat4

137. (arm) (arm_MA-R00506)
   nonadecanoyl-CoA + sn-glycerol-3-phosphate => pmet_MA-R00506  (cytosol)
   Genes: Gpam or Gpat2 or Gpat3 or Gpat4

138. (No1) (MA-R00506No1)
   2.8461e-06 prot_Q61586 + pmet_MA-R00506 => 1-acylglycerol-3P-nanode + CoA  (cytosol)
   Genes: Gpam

139. (No2) (MA-R00506No2)
   2.8461e-06 prot_Q14DK4 + pmet_MA-R00506 => 1-acylglycerol-3P-nanode + CoA  (cytosol)
   Genes: Gpat2

140. (No3) (MA-R00506No3)
   2.8461e-06 prot_Q8C0N2 + pmet_MA-R00506 => 1-acylglycerol-3P-nanode + CoA  (cytosol)
   Genes: Gpat3

141. (No4) (MA-R00506No4)
   2.8461e-06 prot_Q8K2C8 + pmet_MA-R00506 => 1-acylglycerol-3P-nanode + CoA  (cytosol)
   Genes: Gpat4

142. (arm) (arm_MA-R00507)
   eicosanoyl-CoA + sn-glycerol-3-phosphate => pmet_MA-R00507  (cytosol)
   Genes: Gpam or Gpat2 or Gpat3 or Gpat4

143. (No1) (MA-R00507No1)
   2.8461e-06 prot_Q61586 + pmet_MA-R00507 => 1-acylglycerol-3P-eico + CoA  (cytosol)
   Genes: Gpam

144. (No2) (MA-R00507No2)
   2.8461e-06 prot_Q14DK4 + pmet_MA-R00507 => 1-acylglycerol-3P-eico + CoA  (cytosol)
   Genes: Gpat2

145. (No3) (MA-R00507No3)
   2.8461e-06 prot_Q8C0N2 + pmet_MA-R00507 => 1-acylglycerol-3P-eico + CoA  (cytosol)
   Genes: Gpat3

146. (No4) (MA-R00507No4)
   2.8461e-06 prot_Q8K2C8 + pmet_MA-R00507 => 1-acylglycerol-3P-eico + CoA  (cytosol)
   Genes: Gpat4

147. (arm) (arm_MA-R00508)
   (13Z)-eicosenoyl-CoA + sn-glycerol-3-phosphate => pmet_MA-R00508  (cytosol)
   Genes: Gpam or Gpat2 or Gpat3 or Gpat4

148. (No1) (MA-R00508No1)
   2.8461e-06 prot_Q61586 + pmet_MA-R00508 => 1-acylglycerol-3P-13-eicose + CoA  (cytosol)
   Genes: Gpam

149. (No2) (MA-R00508No2)
   2.8461e-06 prot_Q14DK4 + pmet_MA-R00508 => 1-acylglycerol-3P-13-eicose + CoA  (cytosol)
   Genes: Gpat2

150. (No3) (MA-R00508No3)
   2.8461e-06 prot_Q8C0N2 + pmet_MA-R00508 => 1-acylglycerol-3P-13-eicose + CoA  (cytosol)
   Genes: Gpat3

151. (No4) (MA-R00508No4)
   2.8461e-06 prot_Q8K2C8 + pmet_MA-R00508 => 1-acylglycerol-3P-13-eicose + CoA  (cytosol)
   Genes: Gpat4

152. (arm) (arm_MA-R00509)
   (11Z)-eicosenoyl-CoA + sn-glycerol-3-phosphate => pmet_MA-R00509  (cytosol)
   Genes: Gpam or Gpat2 or Gpat3 or Gpat4

153. (No1) (MA-R00509No1)
   2.8461e-06 prot_Q61586 + pmet_MA-R00509 => 1-acylglycerol-3P-11-eico + CoA  (cytosol)
   Genes: Gpam

154. (No2) (MA-R00509No2)
   2.8461e-06 prot_Q14DK4 + pmet_MA-R00509 => 1-acylglycerol-3P-11-eico + CoA  (cytosol)
   Genes: Gpat2

155. (No3) (MA-R00509No3)
   2.8461e-06 prot_Q8C0N2 + pmet_MA-R00509 => 1-acylglycerol-3P-11-eico + CoA  (cytosol)
   Genes: Gpat3

156. (No4) (MA-R00509No4)
   2.8461e-06 prot_Q8K2C8 + pmet_MA-R00509 => 1-acylglycerol-3P-11-eico + CoA  (cytosol)
   Genes: Gpat4

157. (arm) (arm_MA-R00510)
   9-eicosenoyl-CoA + sn-glycerol-3-phosphate => pmet_MA-R00510  (cytosol)
   Genes: Gpam or Gpat2 or Gpat3 or Gpat4

158. (No1) (MA-R00510No1)
   2.8461e-06 prot_Q61586 + pmet_MA-R00510 => 1-acylglycerol-3P-9-eicose + CoA  (cytosol)
   Genes: Gpam

159. (No2) (MA-R00510No2)
   2.8461e-06 prot_Q14DK4 + pmet_MA-R00510 => 1-acylglycerol-3P-9-eicose + CoA  (cytosol)
   Genes: Gpat2

160. (No3) (MA-R00510No3)
   2.8461e-06 prot_Q8C0N2 + pmet_MA-R00510 => 1-acylglycerol-3P-9-eicose + CoA  (cytosol)
   Genes: Gpat3

161. (No4) (MA-R00510No4)
   2.8461e-06 prot_Q8K2C8 + pmet_MA-R00510 => 1-acylglycerol-3P-9-eicose + CoA  (cytosol)
   Genes: Gpat4

162. (arm) (arm_MA-R00511)
   (8Z,11Z)-eicosadienoyl-CoA + sn-glycerol-3-phosphate => pmet_MA-R00511  (cytosol)
   Genes: Gpam or Gpat2 or Gpat3 or Gpat4

163. (No1) (MA-R00511No1)
   2.8461e-06 prot_Q61586 + pmet_MA-R00511 => 1-acylglycerol-3P-8,11-eico + CoA  (cytosol)
   Genes: Gpam

164. (No2) (MA-R00511No2)
   2.8461e-06 prot_Q14DK4 + pmet_MA-R00511 => 1-acylglycerol-3P-8,11-eico + CoA  (cytosol)
   Genes: Gpat2

165. (No3) (MA-R00511No3)
   2.8461e-06 prot_Q8C0N2 + pmet_MA-R00511 => 1-acylglycerol-3P-8,11-eico + CoA  (cytosol)
   Genes: Gpat3

166. (No4) (MA-R00511No4)
   2.8461e-06 prot_Q8K2C8 + pmet_MA-R00511 => 1-acylglycerol-3P-8,11-eico + CoA  (cytosol)
   Genes: Gpat4

167. (arm) (arm_MA-R00512)
   (5Z,8Z,11Z)-eicosatrienoyl-CoA + sn-glycerol-3-phosphate => pmet_MA-R00512  (cytosol)
   Genes: Gpam or Gpat2 or Gpat3 or Gpat4

168. (No1) (MA-R00512No1)
   2.8461e-06 prot_Q61586 + pmet_MA-R00512 => 1-acylglycerol-3P-5,8,11-eico + CoA  (cytosol)
   Genes: Gpam

169. (No2) (MA-R00512No2)
   2.8461e-06 prot_Q14DK4 + pmet_MA-R00512 => 1-acylglycerol-3P-5,8,11-eico + CoA  (cytosol)
   Genes: Gpat2

170. (No3) (MA-R00512No3)
   2.8461e-06 prot_Q8C0N2 + pmet_MA-R00512 => 1-acylglycerol-3P-5,8,11-eico + CoA  (cytosol)
   Genes: Gpat3

171. (No4) (MA-R00512No4)
   2.8461e-06 prot_Q8K2C8 + pmet_MA-R00512 => 1-acylglycerol-3P-5,8,11-eico + CoA  (cytosol)
   Genes: Gpat4

172. (arm) (arm_MA-R00513)
   heneicosanoyl-CoA + sn-glycerol-3-phosphate => pmet_MA-R00513  (cytosol)
   Genes: Gpam or Gpat2 or Gpat3 or Gpat4

173. (No1) (MA-R00513No1)
   2.8461e-06 prot_Q61586 + pmet_MA-R00513 => 1-acylglycerol-3P-heneico + CoA  (cytosol)
   Genes: Gpam

174. (No2) (MA-R00513No2)
   2.8461e-06 prot_Q14DK4 + pmet_MA-R00513 => 1-acylglycerol-3P-heneico + CoA  (cytosol)
   Genes: Gpat2

175. (No3) (MA-R00513No3)
   2.8461e-06 prot_Q8C0N2 + pmet_MA-R00513 => 1-acylglycerol-3P-heneico + CoA  (cytosol)
   Genes: Gpat3

176. (No4) (MA-R00513No4)
   2.8461e-06 prot_Q8K2C8 + pmet_MA-R00513 => 1-acylglycerol-3P-heneico + CoA  (cytosol)
   Genes: Gpat4

177. (arm) (arm_MA-R00514)
   docosanoyl-CoA + sn-glycerol-3-phosphate => pmet_MA-R00514  (cytosol)
   Genes: Gpam or Gpat2 or Gpat3 or Gpat4

178. (No1) (MA-R00514No1)
   2.8461e-06 prot_Q61586 + pmet_MA-R00514 => 1-acylglycerol-3P-docosa + CoA  (cytosol)
   Genes: Gpam

179. (No2) (MA-R00514No2)
   2.8461e-06 prot_Q14DK4 + pmet_MA-R00514 => 1-acylglycerol-3P-docosa + CoA  (cytosol)
   Genes: Gpat2

180. (No3) (MA-R00514No3)
   2.8461e-06 prot_Q8C0N2 + pmet_MA-R00514 => 1-acylglycerol-3P-docosa + CoA  (cytosol)
   Genes: Gpat3

181. (No4) (MA-R00514No4)
   2.8461e-06 prot_Q8K2C8 + pmet_MA-R00514 => 1-acylglycerol-3P-docosa + CoA  (cytosol)
   Genes: Gpat4

182. (arm) (arm_MA-R00515)
   (13Z)-docosenoyl-CoA + sn-glycerol-3-phosphate => pmet_MA-R00515  (cytosol)
   Genes: Gpam or Gpat2 or Gpat3 or Gpat4

183. (No1) (MA-R00515No1)
   2.8461e-06 prot_Q61586 + pmet_MA-R00515 => 1-acylglycerol-3P-13-docose + CoA  (cytosol)
   Genes: Gpam

184. (No2) (MA-R00515No2)
   2.8461e-06 prot_Q14DK4 + pmet_MA-R00515 => 1-acylglycerol-3P-13-docose + CoA  (cytosol)
   Genes: Gpat2

185. (No3) (MA-R00515No3)
   2.8461e-06 prot_Q8C0N2 + pmet_MA-R00515 => 1-acylglycerol-3P-13-docose + CoA  (cytosol)
   Genes: Gpat3

186. (No4) (MA-R00515No4)
   2.8461e-06 prot_Q8K2C8 + pmet_MA-R00515 => 1-acylglycerol-3P-13-docose + CoA  (cytosol)
   Genes: Gpat4

187. (arm) (arm_MA-R00516)
   (11Z)-docosenoyl-CoA + sn-glycerol-3-phosphate => pmet_MA-R00516  (cytosol)
   Genes: Gpam or Gpat2 or Gpat3 or Gpat4

188. (No1) (MA-R00516No1)
   2.8461e-06 prot_Q61586 + pmet_MA-R00516 => 1-acylglycerol-3P-11-docose + CoA  (cytosol)
   Genes: Gpam

189. (No2) (MA-R00516No2)
   2.8461e-06 prot_Q14DK4 + pmet_MA-R00516 => 1-acylglycerol-3P-11-docose + CoA  (cytosol)
   Genes: Gpat2

190. (No3) (MA-R00516No3)
   2.8461e-06 prot_Q8C0N2 + pmet_MA-R00516 => 1-acylglycerol-3P-11-docose + CoA  (cytosol)
   Genes: Gpat3

191. (No4) (MA-R00516No4)
   2.8461e-06 prot_Q8K2C8 + pmet_MA-R00516 => 1-acylglycerol-3P-11-docose + CoA  (cytosol)
   Genes: Gpat4

192. (arm) (arm_MA-R00517)
   sn-glycerol-3-phosphate + tricosanoyl-CoA => pmet_MA-R00517  (cytosol)
   Genes: Gpam or Gpat2 or Gpat3 or Gpat4

193. (No1) (MA-R00517No1)
   2.8461e-06 prot_Q61586 + pmet_MA-R00517 => 1-acylglycerol-3P-trico + CoA  (cytosol)
   Genes: Gpam

194. (No2) (MA-R00517No2)
   2.8461e-06 prot_Q14DK4 + pmet_MA-R00517 => 1-acylglycerol-3P-trico + CoA  (cytosol)
   Genes: Gpat2

195. (No3) (MA-R00517No3)
   2.8461e-06 prot_Q8C0N2 + pmet_MA-R00517 => 1-acylglycerol-3P-trico + CoA  (cytosol)
   Genes: Gpat3

196. (No4) (MA-R00517No4)
   2.8461e-06 prot_Q8K2C8 + pmet_MA-R00517 => 1-acylglycerol-3P-trico + CoA  (cytosol)
   Genes: Gpat4

197. (arm) (arm_MA-R00518)
   sn-glycerol-3-phosphate + tetracosanoyl-CoA => pmet_MA-R00518  (cytosol)
   Genes: Gpam or Gpat2 or Gpat3 or Gpat4

198. (No1) (MA-R00518No1)
   2.8461e-06 prot_Q61586 + pmet_MA-R00518 => 1-acylglycerol-3P-tetraco + CoA  (cytosol)
   Genes: Gpam

199. (No2) (MA-R00518No2)
   2.8461e-06 prot_Q14DK4 + pmet_MA-R00518 => 1-acylglycerol-3P-tetraco + CoA  (cytosol)
   Genes: Gpat2

200. (No3) (MA-R00518No3)
   2.8461e-06 prot_Q8C0N2 + pmet_MA-R00518 => 1-acylglycerol-3P-tetraco + CoA  (cytosol)
   Genes: Gpat3

201. (No4) (MA-R00518No4)
   2.8461e-06 prot_Q8K2C8 + pmet_MA-R00518 => 1-acylglycerol-3P-tetraco + CoA  (cytosol)
   Genes: Gpat4

202. (arm) (arm_MA-R00519)
   (15Z)-tetracosenoyl-CoA + sn-glycerol-3-phosphate => pmet_MA-R00519  (cytosol)
   Genes: Gpam or Gpat2 or Gpat3 or Gpat4

203. (No1) (MA-R00519No1)
   2.8461e-06 prot_Q61586 + pmet_MA-R00519 => 1-acylglycerol-3P-15-tetra + CoA  (cytosol)
   Genes: Gpam

204. (No2) (MA-R00519No2)
   2.8461e-06 prot_Q14DK4 + pmet_MA-R00519 => 1-acylglycerol-3P-15-tetra + CoA  (cytosol)
   Genes: Gpat2